Histidine metabolism in Serratia fonticola DSM 4576
Subsystem of EMBL GEMs Serratia fonticola DSM 4576, a genome-scale metabolic model of Serratia fonticola DSM 4576. It holds 16 reactions and 16 genes.
The model file names no subsystems; reactions are grouped by the subsystem or pathway that their identifiers have in BiGG, VMH, KEGG or MetaCyc, so a group may be only a fragment of its pathway.

1. Allantoate amidinohydrolase  reversible (ALLTAHr), EC 3.5.3.4
   Allantoate + H2O <-> (-)-Ureidoglycolate + Urea  (cytosol)
   Genes: allC [WP_024486473_1]

2. Phosphoribosylpyrophosphate synthetase (PRPPS), EC 2.7.6.1
   ATP + Alpha-D-Ribose 5-phosphate <-> AMP + H+ + 5-Phospho-alpha-D-ribose 1-diphosphate  (cytosol)
   Genes: prs [WP_002211240_1] or prs [WP_024482699_1]

3. ATP phosphoribosyltransferase (ATPPRT), EC 2.4.2.17
   ATP + 5-Phospho-alpha-D-ribose 1-diphosphate -> Diphosphate + 1-(5-Phosphoribosyl)-ATP  (cytosol)
   Genes: hisG [WP_021179966_1]

4. Phosphoribosyl-ATP pyrophosphatase (PRATPP), EC 3.6.1.31
   H2O + 1-(5-Phosphoribosyl)-ATP -> H+ + Diphosphate + 1-(5-Phosphoribosyl)-AMP  (cytosol)
   Genes: hisIE [WP_021805010_1]

5. Phosphoribosyl-AMP cyclohydrolase (PRAMPC), EC 3.5.4.19
   H2O + 1-(5-Phosphoribosyl)-AMP -> 1-(5-Phosphoribosyl)-5-[(5-phosphoribosylamino)methylideneamino]imidazole-4-carboxamide  (cytosol)
   Genes: hisIE [WP_021805010_1]

6. 1-(5-phosphoribosyl)-5-[(5-phosphoribosylamino)methylideneamino)imidazole-4-carboxamide isomerase (PRMICI), EC 5.3.1.16
   1-(5-Phosphoribosyl)-5-[(5-phosphoribosylamino)methylideneamino]imidazole-4-carboxamide <-> 5-[(5-phospho-1-deoxyribulos-1-ylamino)methylideneamino]-1-(5-phosphoribosyl)imidazole-4-carboxamide  (cytosol)
   Genes: hisA [WP_021179971_1]

7. Imidazole-glycerol-3-phosphate synthase (IG3PS), EC 4.1.3.-
   L-Glutamine + 5-[(5-phospho-1-deoxyribulos-1-ylamino)methylideneamino]-1-(5-phosphoribosyl)imidazole-4-carboxamide -> 5-Amino-1-(5-Phospho-D-ribosyl)imidazole-4-carboxamide + D-erythro-1-(Imidazol-4-yl)glycerol 3-phosphate + L-Glutamate + H+  (cytosol)
   Genes: hisH [WP_021179970_1] and hisF [WP_024486601_1]

8. Imidazoleglycerol-phosphate dehydratase (IGPDH), EC 4.2.1.19
   D-erythro-1-(Imidazol-4-yl)glycerol 3-phosphate -> H2O + 3-(Imidazol-4-yl)-2-oxopropyl phosphate  (cytosol)
   Genes: hisB [WP_021179969_1]

9. Histidinol-phosphate transaminase (HSTPT), EC 2.6.1.9
   L-Glutamate + 3-(Imidazol-4-yl)-2-oxopropyl phosphate -> 2-Oxoglutarate + L-Histidinol phosphate  (cytosol)
   Genes: hisC [WP_024486325_1]

10. Histidinol-phosphatase (HISTP), EC 3.1.3.15
   H2O + L-Histidinol phosphate -> L-Histidinol + Phosphate  (cytosol)
   Genes: hisB [WP_021179969_1]

11. Histidinol dehydrogenase (HISTD), EC 1.1.1.23
   H2O + L-Histidinol + 2 NAD+ -> 3 H+ + L-Histidine + 2 NADH  (cytosol)
   Genes: hisD [WP_024486324_1]

12. Histidase r (HISDr), EC 4.3.1.3
   L-Histidine -> Ammonium + Urocanate  (cytosol)
   Genes: hutH [WP_024483430_1]

13. Urocanase (URCN), EC 4.2.1.49
   H2O + Urocanate -> 4-Imidazolone-5-propanoate  (cytosol)
   Genes: hutU [WP_024483429_1]

14. Imidazolonepropionase (IZPN), EC 3.5.2.7
   H2O + 4-Imidazolone-5-propanoate -> H+ + N-Formimidoyl-L-glutamate  (cytosol)
   Genes: hutI [WP_024487017_1] or iadA [WP_046808389_1]

15. FORGLUIH, EC 3.5.3.13
   2 H+ + H2O + N-Formimidoyl-L-glutamate -> Ammonia + N-Formyl-L-glutamate  (cytosol)
   Genes: WN53_RS19665 [WP_024487089_1]

16. N-Formyl-L-glutamate amidohydrolase (NFORGLUAH), EC 3.5.1.68
   H2O + N-Formyl-L-glutamate -> Formate + L-Glutamate + 2 H+  (cytosol)
   Genes: hutG [WP_024487016_1]